Cardiolipin Biosynthesis CL(11:0/14:0/a-21:0/i-22:0) (SMP0258561)

Organism: Mus musculus
Category: Metabolite Pathway / Metabolic

Summary
Cardiolipin (CL) is an important component of the inner mitochondrial membrane where it constitutes about 20% of the total lipid composition. It is essential for the optimal function of numerous enzymes that are involved in mitochondrial energy metabolism (Wikipedia). Cardiolipin biosynthesis occurs mainly in the mitochondria, but there also exists an alternative synthesis route for CDP-diacylglycerol that takes place in the endoplasmic reticulum. This second route may supplement this pathway. All membrane-localized enzymes are coloured dark green in the image. First, dihydroxyacetone phosphate (or glycerone phosphate) from glycolysis is used by the cytosolic enzyme glycerol-3-phosphate dehydrogenase [NAD(+)] to synthesize sn-glycerol 3-phosphate. Second, the mitochondrial outer membrane enzyme glycerol-3-phosphate acyltransferase esterifies an acyl-group to the sn-1 position of sn-glycerol 3-phosphate to form 1-acyl-sn-glycerol 3-phosphate (lysophosphatidic acid or LPA). Third, the enzyme 1-acyl-sn-glycerol-3-phosphate acyltransferase converts LPA into phosphatidic acid (PA or 1,2-diacyl-sn-glycerol 3-phosphate) by esterifying an acyl-group to the sn-2 position of the glycerol backbone. PA is then transferred to the inner mitochondrial membrane to continue cardiolipin synthesis. Fourth, magnesium-dependent phosphatidate cytidylyltransferase catalyzes the conversion of PA into CDP-diacylglycerol. Fifth, CDP-diacylglycerol--glycerol-3-phosphate 3-phosphatidyltransferase synthesizes phosphatidylglycerophosphate (PGP). Sixth, phosphatidylglycerophosphatase and protein-tyrosine phosphatase dephosphorylates PGP to form phosphatidylglycerol (PG). Last, cardiolipin synthase catalyzes the synthesis of cardiolipin by transferring a phosphatidyl group from a second CDP-diacylglycerol to PG. It requires a divalent metal cation cofactor.

Proteins
Glycerol-3-phosphate dehydrogenase [NAD(+)], cytoplasmic (Gpd1, P13707); Glycerol-3-phosphate dehydrogenase [NAD(+)], cytoplasmic (Gpd1, Q5DTS5); 1-Acyl-sn-glycerol-3-phosphate acyltransferase epsilon (Agpat5, Q9D1E8); 1-acyl-sn-glycerol-3-phosphate acyltransferase epsilon (Agpat5, Q8CGN6); Phosphatidate cytidylyltransferase 2 (Cds2, Q99L43); Phosphatidate cytidylyltransferase 2 (Cds2, Q6NSU1); CDP-diacylglycerol--glycerol-3-phosphate 3-phosphatidyltransferase, mitochondrial (Pgs1, Q8BHF7); CDP-diacylglycerol--glycerol-3-phosphate 3-phosphatidyltransferase, mitochondrial (Pgs1, Q8R4R7); Phosphatidylglycerophosphatase and protein-tyrosine phosphatase 1 (Ptpmt1, Q66GT5); Phosphatidylglycerophosphatase and protein-tyrosine phosphatase 1 (Ptpmt1, Q9D622); Glycerol-3-phosphate acyltransferase; Cardiolipin synthase

Genes in the diagram
Gpam, Crls1

Metabolites
CDP-DG(a-21:0/i-22:0); Coenzyme A; Cytidine monophosphate; Cytidine triphosphate; Dihydroxyacetone phosphate; Glycerol 3-phosphate; Hydrogen Ion; NAD; NADH; PG(16:0/16:0); Phosphate; Pyrophosphate; Tetradecanoyl-CoA ; Undecanoyl-CoA; Water

Reactions among these elements
1. Dihydroxyacetone phosphate + NADH => Glycerol 3-phosphate + NAD; catalysed by Glycerol-3-phosphate dehydrogenase [NAD(+)], cytoplasmic (Gpd1)

References
PMID 3027100, PMID 3755721, PMID 3015943, PMID 1721057, PMID 16682971, PMID 16141072